unknown_taxon_SEED_model (freiburgermsu/CommScores): Reactions with no subsystem (part 3 of 4)
Organism: an organism or community that the file does not name
384 reactions and 506 genes.

175. Lysophospholipase L1 (2-acylglycerophosphoglycerol, n-C18:1) (periplasm) (rxn08816_c0), EC 3.1.1.5
   H2O + 1-Acyl-sn-glycero-3-phosphoglycerol octadec-11-enoyl <=> H+ + Glycerophosphoglycerol + octadecenoate  (cytosol)
   Genes: PAg3_S12_assembly.RAST.CDS.1636 or (PAg3_S12_assembly.RAST.CDS.3600 or PAg3_S12_assembly.RAST.CDS.3600_mRNA)

176. Lysophospholipase L2 (2-acylglycerophosphoglycerol, n-C16:1) (rxn08849_c0), EC 3.1.1.5
   H2O + 2-Acyl-sn-glycero-3-phosphoglycerol hexadec-9-enoyl <=> H+ + Glycerophosphoglycerol + hexadecenoate  (cytosol)
   Genes: PAg3_S12_assembly.RAST.CDS.1636 or (PAg3_S12_assembly.RAST.CDS.3600 or PAg3_S12_assembly.RAST.CDS.3600_mRNA)

177. 2-acyl-glycerophospho-glycerol acyltransferase (n-C16:1) (rxn07964_c0), EC 2.3.1.40
   ATP + hexadecenoate + 2-Acyl-sn-glycero-3-phosphoglycerol hexadec-9-enoyl => PPi + AMP + H+ + Phosphatidylglycerol dihexadec-9-enoyl  (cytosol)
   Genes: PAg3_S12_assembly.RAST.CDS.1063 or PAg3_S12_assembly.RAST.CDS.1063

178. fatty-acid--CoA ligase (hexadecenoate), peroxisomal (rxn09450_c0)
   ATP + CoA + hexadecenoate => PPi + AMP + Hexadecenoyl-CoA  (cytosol)
   Genes: PAg3_S12_assembly.RAST.CDS.272 or PAg3_S12_assembly.RAST.CDS.272_mRNA

179. Lysophospholipase L2 (2-acylglycerophosphoethanolamine, n-C16:1) (rxn08842_c0), EC 3.1.1.5
   H2O + 2-Acyl-sn-glycero-3-phosphoethanolamine hexadec-9-enoyl <=> H+ + Glycerophosphoethanolamine + hexadecenoate  (cytosol)
   Genes: PAg3_S12_assembly.RAST.CDS.1636 or (PAg3_S12_assembly.RAST.CDS.3600 or PAg3_S12_assembly.RAST.CDS.3600_mRNA)

180. Lysophospholipase L1 (2-acylglycerophosphoethanolamine, n-C14:1) (periplasm) (rxn08805_c0), EC 3.1.1.5
   H2O + 1-Acyl-sn-glycero-3-phosphoethanolamine tetradec-7-enoyl <=> H+ + Glycerophosphoethanolamine + tetradecenoate  (cytosol)
   Genes: PAg3_S12_assembly.RAST.CDS.1636 or (PAg3_S12_assembly.RAST.CDS.3600 or PAg3_S12_assembly.RAST.CDS.3600_mRNA)

181. 2-acyl-glycerophospho-ethanolamine acyltransferase (n-C14:1) (rxn07948_c0), EC 2.3.1.40
   ATP + tetradecenoate + 2-Acyl-sn-glycero-3-phosphoethanolamine tetradec-7-enoyl => PPi + AMP + H+ + phosphatidylethanolamine ditetradec-7-enoyl  (cytosol)
   Genes: PAg3_S12_assembly.RAST.CDS.1063 or PAg3_S12_assembly.RAST.CDS.1063

182. 2-acyl-glycerophospho-glycerol acyltransferase (n-C18:1) (rxn07966_c0), EC 2.3.1.40
   ATP + octadecenoate + 2-Acyl-sn-glycero-3-phosphoglycerol octadec-11-enoyl => PPi + AMP + H+ + Phosphatidylglycerol dioctadec-11-enoyl  (cytosol)
   Genes: PAg3_S12_assembly.RAST.CDS.1063 or PAg3_S12_assembly.RAST.CDS.1063

183. 2-acyl-glycerophospho-ethanolamine acyltransferase (n-C18:1) (rxn07952_c0), EC 2.3.1.40
   ATP + octadecenoate + 2-Acyl-sn-glycero-3-phosphoethanolamine octadec-11-enoyl => PPi + AMP + H+ + phosphatidylethanolamine dioctadec-11-enoyl  (cytosol)
   Genes: PAg3_S12_assembly.RAST.CDS.1063 or PAg3_S12_assembly.RAST.CDS.1063

184. fatty-acid--CoA ligase (octadecenoate) (rxn09448_c0)
   ATP + CoA + octadecenoate => PPi + AMP + Octadecenoyl-CoA  (cytosol)
   Genes: PAg3_S12_assembly.RAST.CDS.272 or PAg3_S12_assembly.RAST.CDS.272_mRNA

185. Sulfate adenyltransferase (rxn09240_c0)
   H2O + ATP + GTP + Sulfate => Phosphate + PPi + GDP + H+ + APS  (cytosol)
   Genes: (PAg3_S12_assembly.RAST.CDS.4382 or PAg3_S12_assembly.RAST.CDS.4382_mRNA) and (PAg3_S12_assembly.RAST.CDS.4383 or PAg3_S12_assembly.RAST.CDS.4383_mRNA)

186. L-allo-threonine dehydrogenase (rxn08172_c0)
   NADP + L-Allothreonine <=> NADPH + H+ + L-2-Amino-acetoacetate  (cytosol)
   Genes: PAg3_S12_assembly.RAST.CDS.479

187. succinate dehyrdogenase (rxn10126_c0)
   FADH2 + Ubiquinone-8 => FAD + H+ + Ubiquinol-8  (cytosol)
   Genes: (PAg3_S12_assembly.RAST.CDS.2974 or PAg3_S12_assembly.RAST.CDS.2974_mRNA) and (PAg3_S12_assembly.RAST.CDS.2975 or PAg3_S12_assembly.RAST.CDS.2975_mRNA) and (PAg3_S12_assembly.RAST.CDS.2976 or PAg3_S12_assembly.RAST.CDS.2976_mRNA) and (PAg3_S12_assembly.RAST.CDS.2977 or PAg3_S12_assembly.RAST.CDS.2977_mRNA)

188. 12-methyl-3-hydroxy-tetra-decanoyl-ACP hydro-lyase (rxn05377_c0), EC 4.2.1.0
   12-methyl-3-hydroxy-tetra-decanoyl-ACP <=> H2O + 12-methyl-trans-tetra-dec-2-enoyl-ACP  (cytosol)
   Genes: PAg3_S12_assembly.RAST.CDS.2100

189. 12-methyl-trans-tetra-dec-2-enoyl-ACP:NAD+ oxidoreductase (A-specific) (rxn05437_c0), EC 1.3.1.0
   NADH + H+ + 12-methyl-trans-tetra-dec-2-enoyl-ACP => NAD + 12-methyl-tetra-decanoyl-ACP  (cytosol)
   Genes: PAg3_S12_assembly.RAST.CDS.378 or PAg3_S12_assembly.RAST.CDS.378_mRNA

190. Lactose galactohydrolase (rxn00816_c0), EC 3.2.1.108, 3.2.1.23
   H2O + LACT <=> D-Glucose + Galactose  (cytosol)
   Genes: PAg3_S12_assembly.RAST.CDS.1775 or PAg3_S12_assembly.RAST.CDS.1775_mRNA or PAg3_S12_assembly.RAST.CDS.3220 or PAg3_S12_assembly.RAST.CDS.3220_mRNA

191. D glucose aldose ketose isomerase (rxn00223_c0), EC 5.3.1.5
   D-Glucose <=> D-Fructose  (cytosol)
   Genes: PAg3_S12_assembly.RAST.CDS.3743

192. ATP:D-fructose 6-phosphotransferase (rxn00547_c0), EC 2.7.1.1, 2.7.1.4
   ATP + D-Fructose => ADP + H+ + D-fructose-6-phosphate  (cytosol)
   Genes: PAg3_S12_assembly.RAST.CDS.3243 or PAg3_S12_assembly.RAST.CDS.3243_mRNA or PAg3_S12_assembly.RAST.CDS.4013 or PAg3_S12_assembly.RAST.CDS.4013_mRNA

193. D-Mannitol-1-phosphate:NAD+ 5-oxidoreductase (rxn00546_c0), EC 1.1.1.17
   NAD + D-mannitol-1-phosphate <=> NADH + H+ + D-fructose-6-phosphate  (cytosol)
   Genes: PAg3_S12_assembly.RAST.CDS.3672 or PAg3_S12_assembly.RAST.CDS.3672_mRNA

194. D mannose 6 phosphate aldose ketose isomerase (rxn00559_c0), EC 5.3.1.8
   D-mannose-6-phosphate <=> D-fructose-6-phosphate  (cytosol)
   Genes: PAg3_S12_assembly.RAST.CDS.1761 or PAg3_S12_assembly.RAST.CDS.1761_mRNA or PAg3_S12_assembly.RAST.CDS.1805 or PAg3_S12_assembly.RAST.CDS.1805_mRNA or PAg3_S12_assembly.RAST.CDS.2550 or PAg3_S12_assembly.RAST.CDS.595 or PAg3_S12_assembly.RAST.CDS.595_mRNA

195. D glucose 6 phosphate aldose ketose isomerase (rxn00558_c0), EC 5.3.1.9
   D-glucose-6-phosphate <=> D-fructose-6-phosphate  (cytosol)
   Genes: PAg3_S12_assembly.RAST.CDS.860 or PAg3_S12_assembly.RAST.CDS.860_mRNA

196. beta-glucosidase (methyl-alpha-D-glucoside) (rxn09978_c0), EC 3.2.1.21
   H2O + alpha-Methyl-D-glucoside <=> D-Glucose + Methanol  (cytosol)
   Genes: PAg3_S12_assembly.RAST.CDS.2653 or PAg3_S12_assembly.RAST.CDS.2653_mRNA

197. beta-glucosidase (rxn09979_c0), EC 3.2.1.21
   H2O + beta-Methylglucoside <=> D-Glucose + Methanol  (cytosol)
   Genes: PAg3_S12_assembly.RAST.CDS.2653 or PAg3_S12_assembly.RAST.CDS.2653_mRNA

198. Amylomaltase (maltohexaose) (rxn08129_c0), EC 2.4.1.25
   Maltose + Maltohexaose <=> D-Glucose + Maltoheptaose  (cytosol)
   Genes: PAg3_S12_assembly.RAST.CDS.1863 or PAg3_S12_assembly.RAST.CDS.1863_mRNA or PAg3_S12_assembly.RAST.CDS.3464 or PAg3_S12_assembly.RAST.CDS.3464_mRNA

199. Maltodextrin phosphorylase (maltoheptaose) (rxn08943_c0)
   Phosphate + Maltoheptaose <=> Glucose-1-phosphate + Maltohexaose  (cytosol)
   Genes: PAg3_S12_assembly.RAST.CDS.1864 or PAg3_S12_assembly.RAST.CDS.1864_mRNA or PAg3_S12_assembly.RAST.CDS.3463 or PAg3_S12_assembly.RAST.CDS.3463_mRNA

200. Maltodextrin phosphorylase (maltopentaose) (rxn08941_c0)
   Phosphate + Maltopentaose <=> Glucose-1-phosphate + Maltotetraose  (cytosol)
   Genes: (PAg3_S12_assembly.RAST.CDS.1864 or PAg3_S12_assembly.RAST.CDS.1864_mRNA or PAg3_S12_assembly.RAST.CDS.3463 or PAg3_S12_assembly.RAST.CDS.3463_mRNA) or (PAg3_S12_assembly.RAST.CDS.3448 or PAg3_S12_assembly.RAST.CDS.3448_mRNA)

201. 1 4 alpha glucan branching enzyme (rxn05740_c0)
   Phosphate + Glycogen <=> Glucose-1-phosphate + glycogen(n-1)  (cytosol)
   Genes: PAg3_S12_assembly.RAST.CDS.3448 or PAg3_S12_assembly.RAST.CDS.3448_mRNA

202. Maltodextrin phosphorylase (maltohexaose) (rxn08942_c0)
   Phosphate + Maltohexaose <=> Glucose-1-phosphate + Maltopentaose  (cytosol)
   Genes: (PAg3_S12_assembly.RAST.CDS.1864 or PAg3_S12_assembly.RAST.CDS.1864_mRNA or PAg3_S12_assembly.RAST.CDS.3463 or PAg3_S12_assembly.RAST.CDS.3463_mRNA) or (PAg3_S12_assembly.RAST.CDS.3448 or PAg3_S12_assembly.RAST.CDS.3448_mRNA)

203. glycogen synthase (ADPGlc) (rxn08615_c0), EC 2.4.1.21
   ADPglucose + glycogen(n-1) <=> ADP + Glycogen  (cytosol)
   Genes: PAg3_S12_assembly.RAST.CDS.3447 or PAg3_S12_assembly.RAST.CDS.3447_mRNA

204. P1 P5 bis5 adenosylpentaphosphate nucleotidohydrolase ATP forming (rxn08137_c0), EC 3.6.1.61
   H2O + Bis(5'-adenosyl) pentaphosphate <=> ATP + ADP  (cytosol)
   Genes: PAg3_S12_assembly.RAST.CDS.1232 or PAg3_S12_assembly.RAST.CDS.1232_mRNA

205. 8-methyl-3-hydroxy-decanoyl-ACP hydro-lyase (rxn05369_c0), EC 4.2.1.0
   8-methyl-3-hydroxy-decanoyl-ACP <=> H2O + 8-methyl-trans-dec-2-enoyl-ACP  (cytosol)
   Genes: PAg3_S12_assembly.RAST.CDS.2100

206. 8-methyl-trans-dec-2-enoyl-ACP:NAD+ oxidoreductase (A-specific) (rxn05435_c0), EC 1.3.1.0
   NADH + H+ + 8-methyl-trans-dec-2-enoyl-ACP => NAD + 8-methyl-decanoyl-ACP  (cytosol)
   Genes: PAg3_S12_assembly.RAST.CDS.378 or PAg3_S12_assembly.RAST.CDS.378_mRNA

207. Methyltransferase (rxn11944_c0), EC 2.1.1.-
   S-Adenosyl-L-methionine + Tetrahydropteroyltri-L-glutamate => S-Adenosyl-homocysteine + H+ + 5-Methyltetrahydropteroyltri-L-glutamate  (cytosol)
   Genes: PAg3_S12_assembly.RAST.CDS.1810 or PAg3_S12_assembly.RAST.CDS.1810_mRNA or PAg3_S12_assembly.RAST.CDS.3594 or PAg3_S12_assembly.RAST.CDS.3594_mRNA

208. S adenosyl L methionine E prop 1 ene 1 2 3 tricarboxylate 2 O methyltransferase (rxn04016_c0), EC 2.1.1.144
   S-Adenosyl-L-methionine + trans-Aconitate <=> S-Adenosyl-homocysteine + (E)-3-(Methoxycarbonyl)pent-2-enedioate  (cytosol)
   Genes: PAg3_S12_assembly.RAST.CDS.4403 or PAg3_S12_assembly.RAST.CDS.4403_mRNA

209. diacylglycerol kinase (n-C14:1) (rxn08296_c0), EC 2.7.1.107
   ATP + 1,2-Diacyl-sn-glycerol ditetradec-7-enoyl => ADP + 1,2-ditetradec-7-enoyl-sn-glycerol 3-phosphate  (cytosol)
   Genes: PAg3_S12_assembly.RAST.CDS.875 or PAg3_S12_assembly.RAST.CDS.875_mRNA

210. CDP-diacylglycerol synthetase (n-C14:1) (rxn08308_c0), EC 2.7.7.41
   CTP + 1,2-ditetradec-7-enoyl-sn-glycerol 3-phosphate => PPi + H+ + CDP-1,2-ditetradec-7-enoylglycerol  (cytosol)
   Genes: PAg3_S12_assembly.RAST.CDS.1356 or PAg3_S12_assembly.RAST.CDS.1356_mRNA

211. CDP-Diacylglycerol pyrophostatase (n-C14:1) (rxn08201_c0), EC 3.6.1.26
   H2O + CDP-1,2-ditetradec-7-enoylglycerol => CMP + H+ + 1,2-ditetradec-7-enoyl-sn-glycerol 3-phosphate  (cytosol)
   Genes: PAg3_S12_assembly.RAST.CDS.1129 or PAg3_S12_assembly.RAST.CDS.1129_mRNA or PAg3_S12_assembly.RAST.CDS.4202 or PAg3_S12_assembly.RAST.CDS.4202_mRNA

212. anteisoheptadecanoyl-Diacylglycerol kinase (rxn10254_c0), EC 2.7.1.107
   ATP + 1,2-Dianteisoheptadecanoyl-sn-glycerol <=> ADP + 1,2-dianteisoheptadecanoyl-sn-glycerol 3-phosphate  (cytosol)
   Genes: PAg3_S12_assembly.RAST.CDS.875 or PAg3_S12_assembly.RAST.CDS.875_mRNA

213. anteisoheptadecanoyl-phosphatidate cytidylyltransferase (rxn10221_c0), EC 2.7.7.41
   CTP + 1,2-dianteisoheptadecanoyl-sn-glycerol 3-phosphate => PPi + H+ + CDP-1,2-dianteisoheptadecanoylglycerol  (cytosol)
   Genes: PAg3_S12_assembly.RAST.CDS.1356 or PAg3_S12_assembly.RAST.CDS.1356_mRNA

214. 5-methyl-3-hydroxy-hexanoyl-ACP hydro-lyase (rxn05386_c0), EC 4.2.1.0
   5-methyl-3-hydroxy-hexanoyl-ACP <=> H2O + 5-methyl-trans-hex-2-enoyl-ACP  (cytosol)
   Genes: PAg3_S12_assembly.RAST.CDS.2100 or (PAg3_S12_assembly.RAST.CDS.1361 or PAg3_S12_assembly.RAST.CDS.1361_mRNA)

215. 5-methyl-trans-hex-2-enoyl-ACP:NAD+ oxidoreductase (A-specific) (rxn05439_c0), EC 1.3.1.0
   NADH + H+ + 5-methyl-trans-hex-2-enoyl-ACP => NAD + 5-methyl-hexanoyl-ACP  (cytosol)
   Genes: PAg3_S12_assembly.RAST.CDS.378 or PAg3_S12_assembly.RAST.CDS.378_mRNA

216. FMNH2-dependent monooxygenase (sulfoacetate) (rxn08471_c0)
   O2 + FMNH2 + Sulfoacetate => H2O + Glyoxalate + FMN + H+ + Sulfite  (cytosol)
   Genes: PAg3_S12_assembly.RAST.CDS.2086 or PAg3_S12_assembly.RAST.CDS.2086_mRNA or PAg3_S12_assembly.RAST.CDS.4072 or PAg3_S12_assembly.RAST.CDS.4072_mRNA

217. aldehyde dehydrogenase (glyoxylate, NAD) (rxn05734_c0)
   H2O + NAD + Glyoxalate <=> NADH + 2 H+ + Oxalate  (cytosol)
   Genes: PAg3_S12_assembly.RAST.CDS.2292 or PAg3_S12_assembly.RAST.CDS.2292_mRNA or PAg3_S12_assembly.RAST.CDS.4 or PAg3_S12_assembly.RAST.CDS.4_mRNA

218. RXN-13329 (rxn23589_c0)
   NH3 + Glyoxalate => H2O + Iminoglycine  (cytosol)
   Genes: unknown gene

219. 7-methyl-3-hydroxy-octanoyl-ACP hydro-lyase (rxn05390_c0), EC 4.2.1.0
   7-methyl-3-hydroxy-octanoyl-ACP <=> H2O + 7-methyl-trans-oct-2-enoyl-ACP  (cytosol)
   Genes: PAg3_S12_assembly.RAST.CDS.2100 or (PAg3_S12_assembly.RAST.CDS.1361 or PAg3_S12_assembly.RAST.CDS.1361_mRNA)

220. 7-methyl-trans-oct-2-enoyl-ACP:NAD+ oxidoreductase (A-specific) (rxn05440_c0), EC 1.3.1.0
   NADH + H+ + 7-methyl-trans-oct-2-enoyl-ACP => NAD + 7-methyl-octanoyl-ACP  (cytosol)
   Genes: PAg3_S12_assembly.RAST.CDS.378 or PAg3_S12_assembly.RAST.CDS.378_mRNA

221. Spermidine acetyltransferase (N8) (rxn09265_c0), EC 2.3.1.57
   Acetyl-CoA + Spermidine => CoA + H+ + N8-Acetylspermidine  (cytosol)
   Genes: PAg3_S12_assembly.RAST.CDS.3969 or PAg3_S12_assembly.RAST.CDS.3969_mRNA

222. arsenate reductase (rxn08171_c0)
   2 GSH + H+ + Arsenate <=> H2O + Oxidized glutathione + Arsenite  (cytosol)
   Genes: PAg3_S12_assembly.RAST.CDS.2188 or PAg3_S12_assembly.RAST.CDS.2188_mRNA

223. ATP L selenomethione S adenosyltransferase (rxn03264_c0), EC 2.5.1.6
   H2O + ATP + Selenomethionine => Phosphate + PPi + H+ + Se-Adenosylselenomethionine  (cytosol)
   Genes: PAg3_S12_assembly.RAST.CDS.2699 or PAg3_S12_assembly.RAST.CDS.2699_mRNA

224. (S)-Malate:oxygen oxidoreductase (rxn00264_c0), EC 1.1.3.3
   O2 + L-Malate => H2O2 + Oxaloacetate  (cytosol)
   Genes: PAg3_S12_assembly.RAST.CDS.1881 or PAg3_S12_assembly.RAST.CDS.1881_mRNA or PAg3_S12_assembly.RAST.CDS.3318 or PAg3_S12_assembly.RAST.CDS.3318_mRNA

225. NAD kinase (dTTP) (rxn10060_c0), EC 2.7.1.23
   NAD + TTP => NADP + H+ + dTDP  (cytosol)
   Genes: PAg3_S12_assembly.RAST.CDS.3921 or PAg3_S12_assembly.RAST.CDS.3921_mRNA

226. palmitoyl-lipoteichoic acid synthesis (n=24), linked, N-acetylglucosamine substituted (rxn10307_c0), EC 2.7.8.-
   24 UDP-N-acetylglucosamine + Palmitoyllipoteichoic acid (n=24), linked, unsubstituted <=> 24 UDP + Palmitoyllipoteichoic acid (n=24), linked, N-acetyl-D-glucosamine  (cytosol)
   Genes: PAg3_S12_assembly.RAST.CDS.3633 or PAg3_S12_assembly.RAST.CDS.3633_mRNA

227. methionyl aminopeptidase (rxn12638_c0)
   H2O + gly-pro-L => Glycine + L-Proline  (cytosol)
   Genes: (PAg3_S12_assembly.RAST.CDS.1349 or PAg3_S12_assembly.RAST.CDS.1349_mRNA or PAg3_S12_assembly.RAST.CDS.1526 or PAg3_S12_assembly.RAST.CDS.1526_mRNA) or (PAg3_S12_assembly.RAST.CDS.1082 or PAg3_S12_assembly.RAST.CDS.1082_mRNA) or (PAg3_S12_assembly.RAST.CDS.2083 or PAg3_S12_assembly.RAST.CDS.2083_mRNA) or PAg3_S12_assembly.RAST.CDS.2001 or (PAg3_S12_assembly.RAST.CDS.3880 or PAg3_S12_assembly.RAST.CDS.3880_mRNA) or PAg3_S12_assembly.RAST.CDS.2001

228. proline oxidase (rxn13741_c0), EC 1.5.1.2
   L-Proline + Ubiquinone-8 => H+ + 1-Pyrroline-5-carboxylate + Ubiquinol-8  (cytosol)
   Genes: PAg3_S12_assembly.RAST.CDS.132

229. FACOAL150(anteiso) (rxn05248_c0), EC 6.2.1.3
   ATP + CoA + fa4 => PPi + AMP + fa4coa  (cytosol)
   Genes: PAg3_S12_assembly.RAST.CDS.272 or PAg3_S12_assembly.RAST.CDS.272_mRNA

230. UDP-N-acetyl-D-mannosaminuronic acid transferase (rxn08045_c0)
   Undecaprenyl diphospho N-acetyl-glucosamine + UDP-N-acetyl-D-mannosaminouronate <=> UDP + Undecaprenyl-diphospho-N-acetylglucosamine-N-acetylmannosaminuronate  (cytosol)
   Genes: PAg3_S12_assembly.RAST.CDS.3622 or PAg3_S12_assembly.RAST.CDS.3622_mRNA

231. N-Acetyl-D-glucosamine(anhydrous)N-Acetylmuramyl-tetrapeptide beta -1,4-N-acetylglucosaminidase (rxn08078_c0)
   H2O + N-Acetyl-D-glucosamine(anhydrous)N-Acetylmuramyl-tetrapeptide <=> N-Acetyl-D-glucosamine + 1,6-anhydrous-N-Acetylmuramyl-tetrapeptide  (cytosol)
   Genes: PAg3_S12_assembly.RAST.CDS.1054 or PAg3_S12_assembly.RAST.CDS.1054_mRNA or PAg3_S12_assembly.RAST.CDS.1947 or PAg3_S12_assembly.RAST.CDS.1947_mRNA or PAg3_S12_assembly.RAST.CDS.2233 or PAg3_S12_assembly.RAST.CDS.2233_mRNA

232. anhydrous-N-Acetylmuramyl-tetrapeptide amidase (rxn08124_c0)
   H2O + 1,6-anhydrous-N-Acetylmuramyl-tetrapeptide <=> L-alanine-D-glutamate-meso-2,6-diaminoheptanedioate-D-alanine + 1,6-anhydrous-N-Acetylmuramate  (cytosol)
   Genes: (PAg3_S12_assembly.RAST.CDS.1285 or PAg3_S12_assembly.RAST.CDS.1285_mRNA or PAg3_S12_assembly.RAST.CDS.2036) or (PAg3_S12_assembly.RAST.CDS.2036 or PAg3_S12_assembly.RAST.CDS.2630 or PAg3_S12_assembly.RAST.CDS.2630_mRNA or PAg3_S12_assembly.RAST.CDS.2955 or PAg3_S12_assembly.RAST.CDS.2955_mRNA or PAg3_S12_assembly.RAST.CDS.3806 or PAg3_S12_assembly.RAST.CDS.3806_mRNA)

233. UDP-N-acetylmuramate:L-alanyl-gamma-D-glutamyl-meso-diaminopimelate-D-alanine ligase (rxn09360_c0)
   ATP + UDP-MurNAc + L-alanine-D-glutamate-meso-2,6-diaminoheptanedioate-D-alanine => ADP + Phosphate + H+ + UDP-N-acetylmuramoyl-L-alanyl-D-gamma-glutamyl-meso-2,6-diaminopimelate-D-alanine  (cytosol)
   Genes: PAg3_S12_assembly.RAST.CDS.2919 or PAg3_S12_assembly.RAST.CDS.2919_mRNA

234. UDP-N-acetylmuramoyl-L-alanyl-D-gamma-glutamyl-meso-2,6-diaminopimelate-D-alanine L,D-carboxypeptidase (rxn09359_c0)
   H2O + UDP-N-acetylmuramoyl-L-alanyl-D-gamma-glutamyl-meso-2,6-diaminopimelate-D-alanine <=> D-Alanine + UDP-N-acetylmuramoyl-L-alanyl-D-gamma-glutamyl-meso-2-6-diaminopimelate  (cytosol)
   Genes: PAg3_S12_assembly.RAST.CDS.2269 or PAg3_S12_assembly.RAST.CDS.2269_mRNA

235. murein D,D-carboxypeptidase (murein5p4p) (periplasm) (rxn08893_c0), EC 3.4.16.4
   H2O + two linked disacharide pentapeptide and tetrapeptide murein units (uncrosslinked, middle of chain) <=> D-Alanine + two linked disacharide tetrapeptide murein units (uncrosslinked, middle of chain)  (cytosol)
   Genes: PAg3_S12_assembly.RAST.CDS.1024 or PAg3_S12_assembly.RAST.CDS.1024_mRNA or PAg3_S12_assembly.RAST.CDS.2011 or PAg3_S12_assembly.RAST.CDS.2011_mRNA or PAg3_S12_assembly.RAST.CDS.2587 or PAg3_S12_assembly.RAST.CDS.2587_mRNA or PAg3_S12_assembly.RAST.CDS.3026 or PAg3_S12_assembly.RAST.CDS.3026_mRNA

236. murein D,D-carboxypeptidase (murein5px4p) (periplasm) (rxn08890_c0), EC 3.4.16.4
   H2O + two disacharide linked murein units, pentapeptide crosslinked tetrapeptide (A2pm->D-ala) (middle of chain) <=> D-Alanine + two disacharide linked murein units, tetrapeptide corsslinked tetrapeptide (A2pm->D-ala) (middle of chain)  (cytosol)
   Genes: PAg3_S12_assembly.RAST.CDS.1024 or PAg3_S12_assembly.RAST.CDS.1024_mRNA or PAg3_S12_assembly.RAST.CDS.2011 or PAg3_S12_assembly.RAST.CDS.2011_mRNA or PAg3_S12_assembly.RAST.CDS.2587 or PAg3_S12_assembly.RAST.CDS.2587_mRNA or PAg3_S12_assembly.RAST.CDS.3026 or PAg3_S12_assembly.RAST.CDS.3026_mRNA

237. murein D,D-endopeptidase (murein4px4p) (periplasm) (rxn08895_c0)
   H2O + two disacharide linked murein units, tetrapeptide corsslinked tetrapeptide (A2pm->D-ala) (middle of chain) <=> two linked disacharide tetrapeptide murein units (uncrosslinked, middle of chain)  (cytosol)
   Genes: (PAg3_S12_assembly.RAST.CDS.1024 or PAg3_S12_assembly.RAST.CDS.1024_mRNA or PAg3_S12_assembly.RAST.CDS.2011 or PAg3_S12_assembly.RAST.CDS.2011_mRNA or PAg3_S12_assembly.RAST.CDS.2587 or PAg3_S12_assembly.RAST.CDS.2587_mRNA or PAg3_S12_assembly.RAST.CDS.3026 or PAg3_S12_assembly.RAST.CDS.3026_mRNA) or (PAg3_S12_assembly.RAST.CDS.1945 or PAg3_S12_assembly.RAST.CDS.1945_mRNA)

238. N-Acetyl-D-glucosamine(anhydrous)N-Acetylmuramyl-tetrapeptide amidase (rxn08076_c0)
   H2O + N-Acetyl-D-glucosamine(anhydrous)N-Acetylmuramyl-tetrapeptide <=> L-alanine-D-glutamate-meso-2,6-diaminoheptanedioate-D-alanine + N-Acetyl-D-glucosamine(anhydrous)N-Acetylmuramic acid  (cytosol)
   Genes: (PAg3_S12_assembly.RAST.CDS.1285 or PAg3_S12_assembly.RAST.CDS.1285_mRNA or PAg3_S12_assembly.RAST.CDS.2036) or (PAg3_S12_assembly.RAST.CDS.2036 or PAg3_S12_assembly.RAST.CDS.2630 or PAg3_S12_assembly.RAST.CDS.2630_mRNA or PAg3_S12_assembly.RAST.CDS.2955 or PAg3_S12_assembly.RAST.CDS.2955_mRNA or PAg3_S12_assembly.RAST.CDS.3806 or PAg3_S12_assembly.RAST.CDS.3806_mRNA)

239. N-Acetyl-D-glucosamine(anhydrous)N-Acetylmuramyl-tripeptide amidase (rxn08073_c0)
   H2O + N-Acetyl-D-glucosamine(anhydrous)N-Acetylmuramyl-tripeptide <=> L-alanine-D-glutamate-meso-2,6-diaminoheptanedioate + N-Acetyl-D-glucosamine(anhydrous)N-Acetylmuramic acid  (cytosol)
   Genes: (PAg3_S12_assembly.RAST.CDS.1285 or PAg3_S12_assembly.RAST.CDS.1285_mRNA or PAg3_S12_assembly.RAST.CDS.2036) or (PAg3_S12_assembly.RAST.CDS.2036 or PAg3_S12_assembly.RAST.CDS.2630 or PAg3_S12_assembly.RAST.CDS.2630_mRNA or PAg3_S12_assembly.RAST.CDS.2955 or PAg3_S12_assembly.RAST.CDS.2955_mRNA or PAg3_S12_assembly.RAST.CDS.3806 or PAg3_S12_assembly.RAST.CDS.3806_mRNA)

240. anhydrous-N-Acetylmuramyl-tripeptide amidase (rxn08123_c0)
   H2O + 1,6-anhydrous-N-Acetylmuramyl-tripeptide <=> L-alanine-D-glutamate-meso-2,6-diaminoheptanedioate + 1,6-anhydrous-N-Acetylmuramate  (cytosol)
   Genes: (PAg3_S12_assembly.RAST.CDS.1285 or PAg3_S12_assembly.RAST.CDS.1285_mRNA or PAg3_S12_assembly.RAST.CDS.2036) or (PAg3_S12_assembly.RAST.CDS.2036 or PAg3_S12_assembly.RAST.CDS.2630 or PAg3_S12_assembly.RAST.CDS.2630_mRNA or PAg3_S12_assembly.RAST.CDS.2955 or PAg3_S12_assembly.RAST.CDS.2955_mRNA or PAg3_S12_assembly.RAST.CDS.3806 or PAg3_S12_assembly.RAST.CDS.3806_mRNA)

241. 1,6-anhydrous-N-Acetylmuramate kinase (rxn08136_c0)
   H2O + ATP + 1,6-anhydrous-N-Acetylmuramate => ADP + MurNAc 6-phosphate  (cytosol)
   Genes: (PAg3_S12_assembly.RAST.CDS.678 or PAg3_S12_assembly.RAST.CDS.678_mRNA) or PAg3_S12_assembly.RAST.CDS.678

242. 3-hydroxyacyl-[acyl-carrier-protein] dehydratase (n-C4:0) (rxn07981_c0), EC 4.2.1.58
   (R)-3-Hydroxyacyl-[acyl-carrier protein] <=> H2O + But-2-enoyl-[acyl-carrier protein]  (cytosol)
   Genes: PAg3_S12_assembly.RAST.CDS.2100

243. lactate oxidation (rxn08792_c0), EC 1.1.2.3
   L-Lactate + Ubiquinone-8 => Pyruvate + Ubiquinol-8  (cytosol)
   Genes: (PAg3_S12_assembly.RAST.CDS.3229 or PAg3_S12_assembly.RAST.CDS.3229_mRNA) or PAg3_S12_assembly.RAST.CDS.3229

244. isopentadecanoyl-Diacylglycerol kinase (rxn10256_c0), EC 2.7.1.107
   ATP + 1,2-Diisopentadecanoyl-sn-glycerol <=> ADP + 1,2-diisopentadecanoyl-sn-glycerol 3-phosphate  (cytosol)
   Genes: PAg3_S12_assembly.RAST.CDS.875 or PAg3_S12_assembly.RAST.CDS.875_mRNA

245. isopentadecanoyl-phosphatidate cytidylyltransferase (rxn10223_c0), EC 2.7.7.41
   CTP + 1,2-diisopentadecanoyl-sn-glycerol 3-phosphate => PPi + H+ + CDP-1,2-diisopentadecanoylglycerol  (cytosol)
   Genes: PAg3_S12_assembly.RAST.CDS.1356 or PAg3_S12_assembly.RAST.CDS.1356_mRNA

246. anteisopentadecanoyl-lipoteichoic acid synthesis (n=24), linked, N-acetylglucosamine substituted (rxn10314_c0), EC 2.7.8.-
   24 UDP-N-acetylglucosamine + Anteisopentadecanoyllipoteichoic acid (n=24), linked, unsubstituted <=> 24 UDP + Anteisopentadecanoyllipoteichoic acid (n=24), linked, N-acetyl-D-glucosamine  (cytosol)
   Genes: PAg3_S12_assembly.RAST.CDS.3633 or PAg3_S12_assembly.RAST.CDS.3633_mRNA

247. diacylglycerol kinase (n-C16:0) (rxn08297_c0), EC 2.7.1.107
   ATP + 1,2-Diacyl-sn-glycerol dihexadecanoyl => ADP + 1,2-dihexadecanoyl-sn-glycerol 3-phosphate  (cytosol)
   Genes: PAg3_S12_assembly.RAST.CDS.875 or PAg3_S12_assembly.RAST.CDS.875_mRNA

248. CDP-diacylglycerol synthetase (n-C16:0) (rxn08309_c0), EC 2.7.7.41
   CTP + 1,2-dihexadecanoyl-sn-glycerol 3-phosphate => PPi + H+ + CDP-1,2-dihexadecanoylglycerol  (cytosol)
   Genes: PAg3_S12_assembly.RAST.CDS.1356 or PAg3_S12_assembly.RAST.CDS.1356_mRNA

249. CDP-Diacylglycerol pyrophostatase (n-C16:0) (rxn08202_c0), EC 3.6.1.26
   H2O + CDP-1,2-dihexadecanoylglycerol => CMP + H+ + 1,2-dihexadecanoyl-sn-glycerol 3-phosphate  (cytosol)
   Genes: PAg3_S12_assembly.RAST.CDS.1129 or PAg3_S12_assembly.RAST.CDS.1129_mRNA or PAg3_S12_assembly.RAST.CDS.4202 or PAg3_S12_assembly.RAST.CDS.4202_mRNA

250. 14-methyl-trans-pentadec-2-enoyl-ACP:NAD+ oxidoreductase (A-specific) (rxn05450_c0), EC 1.3.1.0
   NADH + H+ + 14-methyl-trans-pentadec-2-enoyl-ACP => NAD + 14-methyl-pentadecanoyl-ACP  (cytosol)
   Genes: PAg3_S12_assembly.RAST.CDS.378 or PAg3_S12_assembly.RAST.CDS.378_mRNA

251. Undecaprenyl-diphospho-N-acetylmuramoyl-(N-acetylglucosamine)- (rxn03406_c0), EC 6.3.1.2
   ATP + NH3 + Undecaprenyl-diphospho-N-acetylmuramoyl-(N-acetylglucosamine)-L-alanyl-D-glutamyl-L-lysyl-D-alanyl-D-alanine => ADP + Phosphate + H+ + Undecaprenyl-diphospho-N-acetylmuramoyl-(N-acetylglucosamine)-L-alanyl-D-glutaminyl-L-lysyl-D-alanyl-D-alanine  (cytosol)
   Genes: PAg3_S12_assembly.RAST.CDS.4137 or PAg3_S12_assembly.RAST.CDS.4137_mRNA

252. 10-methyl-trans-undec-2-enoyl-ACP:NAD+ oxidoreductase (A-specific) (rxn05448_c0), EC 1.3.1.0
   NADH + H+ + 10-methyl-trans-undec-2-enoyl-ACP => NAD + 10-methyl-undecanoyl-ACP  (cytosol)
   Genes: PAg3_S12_assembly.RAST.CDS.378 or PAg3_S12_assembly.RAST.CDS.378_mRNA

253. 6-methyl-trans-hept-2-enoyl-ACP:NAD+ oxidoreductase (A-specific) (rxn05446_c0), EC 1.3.1.0
   NADH + H+ + 6-methyl-trans-hept-2-enoyl-ACP => NAD + 6-methyl-heptanoyl-ACP  (cytosol)
   Genes: PAg3_S12_assembly.RAST.CDS.378 or PAg3_S12_assembly.RAST.CDS.378_mRNA

254. 11-methyl-3-hydroxy-dodecanoyl-ACP hydro-lyase (rxn05398_c0), EC 4.2.1.0
   11-methyl-3-hydroxy-dodecanoyl-ACP <=> H2O + 11-methyl-trans-dodec-2-enoyl-ACP  (cytosol)
   Genes: PAg3_S12_assembly.RAST.CDS.2100 or (PAg3_S12_assembly.RAST.CDS.1361 or PAg3_S12_assembly.RAST.CDS.1361_mRNA)

255. 11-methyl-trans-dodec-2-enoyl-ACP:NAD+ oxidoreductase (A-specific) (rxn05442_c0), EC 1.3.1.0
   NADH + H+ + 11-methyl-trans-dodec-2-enoyl-ACP => NAD + 11-methyl-dodecanoyl-ACP  (cytosol)
   Genes: PAg3_S12_assembly.RAST.CDS.378 or PAg3_S12_assembly.RAST.CDS.378_mRNA

256. 6-methyl-3-hydroxy-octanoyl-ACP hydro-lyase (rxn05365_c0), EC 4.2.1.0
   6-methyl-3-hydroxy-octanoyl-ACP <=> H2O + 6-methyl-trans-oct-2-enoyl-ACP  (cytosol)
   Genes: PAg3_S12_assembly.RAST.CDS.2100

257. 6-methyl-trans-oct-2-enoyl-ACP:NAD+ oxidoreductase (A-specific) (rxn05434_c0), EC 1.3.1.0
   NADH + H+ + 6-methyl-trans-oct-2-enoyl-ACP => NAD + 6-methyl-octanoyl-ACP  (cytosol)
   Genes: PAg3_S12_assembly.RAST.CDS.378 or PAg3_S12_assembly.RAST.CDS.378_mRNA

258. 3-hydroxyacyl-[acyl-carrier-protein] dehydratase (n-C12:1) (rxn07976_c0), EC 4.2.1.61
   (R)-3-hydroxy-cis-dodec-5-enoyl-[acyl-carrier protein] <=> H2O + trans-3-cis-5-dodecenoyl-[acyl-carrier protein]  (cytosol)
   Genes: PAg3_S12_assembly.RAST.CDS.2100 or (PAg3_S12_assembly.RAST.CDS.1361 or PAg3_S12_assembly.RAST.CDS.1361_mRNA)

259. 3-hydroxyacyl-[acyl-carrier-protein] dehydratase (n-C18:1) (rxn07980_c0), EC 4.2.1.61
   (R)-3-hydroxy-cis-vacc-11-enoyl-[acyl-carrier protein] <=> H2O + trans-3-cis-11-vacceoyl-[acyl-carrier protein]  (cytosol)
   Genes: PAg3_S12_assembly.RAST.CDS.2100

260. heptosyltransferase III (LPS core synthesis) (rxn08712_c0)
   ADP-L-glycero-D-manno-heptose + phospho-heptosyl-heptosyl-kdo2-lipidA <=> ADP + heptosyl-phospho-heptosyl-heptosyl-kdo2-lipidA  (cytosol)
   Genes: PAg3_S12_assembly.RAST.CDS.4176 or PAg3_S12_assembly.RAST.CDS.4176_mRNA

261. glucosyltransferase I (LPS core synthesis) (rxn08618_c0)
   UDP-glucose + inner core oligosaccharide lipid A <=> UDP + 4 H+ + glucosyl-inner core oligosaccharide lipid A  (cytosol)
   Genes: PAg3_S12_assembly.RAST.CDS.4175 or PAg3_S12_assembly.RAST.CDS.4175_mRNA

262. galactosyltransferase I (LPS core synthesis) (rxn08583_c0)
   UDP-glucose + glucosyl-inner core oligosaccharide lipid A <=> UDP + galactosyl-glucosyl-inner core oligosaccharide lipid A  (cytosol)
   Genes: PAg3_S12_assembly.RAST.CDS.2702 or PAg3_S12_assembly.RAST.CDS.2702_mRNA

263. 14-methyl-3-hydroxy-hexa-decanoyl-ACP hydro-lyase (rxn05381_c0), EC 4.2.1.0
   14-methyl-3-hydroxy-hexa-decanoyl-ACP <=> H2O + 14-methyl-trans-hexa-dec-2-enoyl-ACP  (cytosol)
   Genes: PAg3_S12_assembly.RAST.CDS.2100 or (PAg3_S12_assembly.RAST.CDS.1361 or PAg3_S12_assembly.RAST.CDS.1361_mRNA)

264. 14-methyl-trans-hexa-dec-2-enoyl-ACP:NAD+ oxidoreductase (A-specific) (rxn05438_c0), EC 1.3.1.0
   NADH + H+ + 14-methyl-trans-hexa-dec-2-enoyl-ACP => NAD + 14-methyl-hexa-decanoyl-ACP  (cytosol)
   Genes: PAg3_S12_assembly.RAST.CDS.378 or PAg3_S12_assembly.RAST.CDS.378_mRNA

265. aminopeptidase (rxn12643_c0), EC 3.4.13.18
   H2O + Ala-Leu => L-Alanine + L-Leucine  (cytosol)
   Genes: (PAg3_S12_assembly.RAST.CDS.1349 or PAg3_S12_assembly.RAST.CDS.1349_mRNA or PAg3_S12_assembly.RAST.CDS.1526 or PAg3_S12_assembly.RAST.CDS.1526_mRNA) or (PAg3_S12_assembly.RAST.CDS.1082 or PAg3_S12_assembly.RAST.CDS.1082_mRNA) or (PAg3_S12_assembly.RAST.CDS.2083 or PAg3_S12_assembly.RAST.CDS.2083_mRNA) or PAg3_S12_assembly.RAST.CDS.2001 or (PAg3_S12_assembly.RAST.CDS.3880 or PAg3_S12_assembly.RAST.CDS.3880_mRNA) or PAg3_S12_assembly.RAST.CDS.2001

266. 15-methyl-3-hydroxy-hexa-decanoyl-ACP hydro-lyase (rxn05406_c0), EC 4.2.1.0
   15-methyl-3-hydroxy-hexa-decanoyl-ACP <=> H2O + 15-methyl-trans-hexa-dec-2-enoyl-ACP  (cytosol)
   Genes: PAg3_S12_assembly.RAST.CDS.2100 or (PAg3_S12_assembly.RAST.CDS.1361 or PAg3_S12_assembly.RAST.CDS.1361_mRNA)

267. 15-methyl-trans-hexa-dec-2-enoyl-ACP:NAD+ oxidoreductase (A-specific) (rxn05444_c0), EC 1.3.1.0
   NADH + H+ + 15-methyl-trans-hexa-dec-2-enoyl-ACP => NAD + 15-methyl-hexa-decanoyl-ACP  (cytosol)
   Genes: PAg3_S12_assembly.RAST.CDS.378 or PAg3_S12_assembly.RAST.CDS.378_mRNA

268. FACOAL170(anteiso) (rxn05251_c0), EC 6.2.1.3
   ATP + CoA + fa12 => PPi + AMP + fa12coa  (cytosol)
   Genes: PAg3_S12_assembly.RAST.CDS.272 or PAg3_S12_assembly.RAST.CDS.272_mRNA

269. fatty-acid-CoA thioesterase (tetradecenoate) (rxn08442_c0)
   H2O + Tetradecenoyl-CoA => CoA + 2 H+ + tetradecenoate  (cytosol)
   Genes: PAg3_S12_assembly.RAST.CDS.3140 or PAg3_S12_assembly.RAST.CDS.3140_mRNA

270. 3-hydroxyacyl-[acyl-carrier-protein] dehydratase (n-C16:1) (rxn07978_c0), EC 4.2.1.61
   (R)-3-hydroxy-cis-palm-9-eoyl-[acyl-carrier protein] <=> H2O + trans-3-cis-9-palmitoleoyl-[acyl-carrier protein]  (cytosol)
   Genes: PAg3_S12_assembly.RAST.CDS.2100

271. polyphosphate kinase (rxn09176_c0), EC 2.7.4.1
   ATP + Phosphate <=> ADP + PPi  (cytosol)
   Genes: PAg3_S12_assembly.RAST.CDS.3850 or PAg3_S12_assembly.RAST.CDS.3850_mRNA

272. isohexadecanoyl-Diacylglycerol kinase (rxn10258_c0), EC 2.7.1.107
   ATP + 1,2-Diisohexadecanoyl-sn-glycerol => ADP + 1,2-diisohexadecanoyl-sn-glycerol 3-phosphate  (cytosol)
   Genes: PAg3_S12_assembly.RAST.CDS.875 or PAg3_S12_assembly.RAST.CDS.875_mRNA

273. isohexadecanoyl-phosphatidate cytidylyltransferase (rxn10225_c0), EC 2.7.7.41
   CTP + 1,2-diisohexadecanoyl-sn-glycerol 3-phosphate => PPi + H+ + CDP-1,2-diisohexadecanoylglycerol  (cytosol)
   Genes: PAg3_S12_assembly.RAST.CDS.1356 or PAg3_S12_assembly.RAST.CDS.1356_mRNA

274. Lysophospholipase L2 (2-acylglycerophosphoglycerol, n-C14:1) (rxn08847_c0), EC 3.1.1.5
   H2O + 2-Acyl-sn-glycero-3-phosphoglycerol tetradec-7-enoyl => H+ + Glycerophosphoglycerol + tetradecenoate  (cytosol)
   Genes: PAg3_S12_assembly.RAST.CDS.1636 or (PAg3_S12_assembly.RAST.CDS.3600 or PAg3_S12_assembly.RAST.CDS.3600_mRNA)

275. iron (III) dicitrate transport via ABC system (rxn05557_c0)
   H2O [cytosol] + ATP [cytosol] + 2 Citrate [extracellular] + fe3 [extracellular] => ADP [cytosol] + Phosphate [cytosol] + H+ [cytosol] + 2 Citrate [cytosol] + fe3 [cytosol]
   Genes: PAg3_S12_assembly.RAST.CDS.2488 or PAg3_S12_assembly.RAST.CDS.2488_mRNA

276. diacylglycerol kinase (n-C18:0) (rxn08299_c0), EC 2.7.1.107
   ATP + 1,2-Diacyl-sn-glycerol dioctadecanoyl => ADP + 1,2-dioctadecanoyl-sn-glycerol 3-phosphate  (cytosol)
   Genes: PAg3_S12_assembly.RAST.CDS.875 or PAg3_S12_assembly.RAST.CDS.875_mRNA

277. CDP-diacylglycerol synthetase (n-C18:0) (rxn08311_c0), EC 2.7.7.41
   CTP + 1,2-dioctadecanoyl-sn-glycerol 3-phosphate => PPi + H+ + CDP-1,2-dioctadecanoylglycerol  (cytosol)
   Genes: PAg3_S12_assembly.RAST.CDS.1356 or PAg3_S12_assembly.RAST.CDS.1356_mRNA